Organism: Homo sapiens
Category: Metabolite Pathway / Metabolic

Description:
A triglyceride (TG, triacylglycerol, TAG, or triacylglyceride) is an ester derived from glycerol and three fatty acids. Triglycerides are the main constituents of body fat in humans and other animals, as well as vegetable fat. They are also present in the blood to enable the bidirectional transference of adipose fat and blood glucose from the liver, and are a major component of human skin oils. (Wikipedia) De novo biosynthesis of triglycerides is also known as the phosphatidic acid pathway, and it is mainly associated with the liver and adipose tissue. All membrane-localized enzymes are coloured dark green in the image. First, dihydroxyacetone phosphate (or glycerone phosphate) from glycolysis is used by the cytosolic enzyme glycerol-3-phosphate dehydrogenase [NAD(+)] to synthesize sn-glycerol 3-phosphate. Second, the mitochondrial outer membrane enzyme glycerol-3-phosphate acyltransferase esterifies an acyl-group to the sn-1 position of sn-glycerol 3-phosphate to form 1-acyl-sn-glycerol 3-phosphate (lysophosphatidic acid or LPA). The next three steps are localized to the endoplasmic reticulum membrane. The enzyme 1-acyl-sn-glycerol-3-phosphate acyltransferase converts LPA into phosphatidic acid (1,2-diacyl-sn-glycerol 3-phosphate) by esterifying an acyl-group to the sn-2 position of the glycerol backbone. Next, magnesium-dependent phosphatidate phosphatase catalyzes the conversion of phosphatidic acid into diacylglycerol. Last, the enzyme diacylglycerol O-acyltransferase synthesizes triacylglycerol from diacylglycerol and a fatty acyl-CoA.

Reactions:
1. NADH + Dihydroxyacetone phosphate + Hydrogen Ion => NAD + Glycerol 3-phosphate; catalyst: Glycerol-3-phosphate dehydrogenase [NAD(+)], cytoplasmic (GPD1)
2. Eicosanoyl-CoA + Glycerol 3-phosphate => Coenzyme A + LPA(20:0/0:0); catalyst: Glycerol-3-phosphate acyltransferase 1, mitochondrial (GPAM)
3. LPA(20:0/0:0) + Tetradecanoyl-CoA => Coenzyme A + PA(20:0/14:0); catalyst: 1-acyl-sn-glycerol-3-phosphate acyltransferase alpha (AGPAT1)
4. Water + PA(20:0/14:0) => DG(20:0/14:0/0:0) + Phosphate; catalyst: Phosphatidate phosphatase LPIN1 (LPIN1)
5. DG(20:0/14:0/0:0) + Docosanoyl-CoA => Coenzyme A + TG(20:0/14:0/22:0); catalyst: Diacylglycerol O-acyltransferase 1 (DGAT1)

Linked pathways:
Glycolysis via Dihydroxyacetone phosphate

Proteins:
Glycerol-3-phosphate acyltransferase 1, mitochondrial (GPAM, Q9HCL2); Glycerol-3-phosphate dehydrogenase [NAD(+)], cytoplasmic (GPD1, P21695); 1-acyl-sn-glycerol-3-phosphate acyltransferase alpha (AGPAT1, Q99943); Diacylglycerol O-acyltransferase 1 (DGAT1, O75907); Phosphatidate phosphatase LPIN1 (LPIN1, Q14693)

Metabolites:
Coenzyme A; DG(20:0/14:0/0:0); Dihydroxyacetone phosphate; Docosanoyl-CoA; Eicosanoyl-CoA; Glycerol 3-phosphate; Hydrogen Ion; LPA(20:0/0:0); NAD; NADH; PA(20:0/14:0); Phosphate; TG(20:0/14:0/22:0); Tetradecanoyl-CoA; Water

References:
PMID 18238778, PMID 21873652, PMID 16214399, PMID 8944226, PMID 24549054, PMID 7772607, PMID 14702039, PMID 17974005

Pathway: De Novo Triacylglycerol Biosynthesis TG(20:0/14:0/22:0) (SMP0018864, PW019739)